Streptococcus_pyogenes_M1_GAS_SEED_model (yw595/SEED): Lactose and Galactose Uptake and Utilization
Organism: Streptococcus pyogenes M1 GAS
4 reactions and 8 genes.
The model file names no subsystems; reactions are grouped by the subsystem or pathway that their identifiers have in BiGG, VMH, KEGG or MetaCyc, so a group may be only a fragment of its pathway.

1. Lactose galactohydrolase (rxn00816), EC 3.2.1.23
   H2O + LACT <=> D-Glucose + Galactose  (cytosol)
   Genes: peg.1748

2. Lactose 6-phosphate 6-phosphogalactohydrolase (rxn02332), EC 3.2.1.85
   H2O + Lactose-6-phosphate <=> beta-D-Glucose + 6-Phospho-D-galactose  (cytosol)
   Genes: peg.1476

3. D-Galactose 6-phosphate ketol-isomerase (rxn02318), EC 5.3.1.26
   6-Phospho-D-galactose <=> D-Tagatose 6-phosphate  (cytosol)
   Genes: (peg.1311 and peg.1312) or (peg.1481 and peg.1482)

4. D-Tagatose 1,6-bisphosphate triosephosphate lyase (rxn00787), EC 4.1.2.40
   D-Tagatose 1,6-biphosphate <=> Glycerone-phosphate + Glyceraldehyde3-phosphate  (cytosol)
   Genes: (peg.1310) or (peg.1479)